Model Exported from COBRA Toolbox (emilpaulitz/PCM): MetaCyc:pentose phosphate pathway (oxidative branch) I
Organism: an organism or community that the file does not name
5 reactions and 5 genes.

reaction | equation | compartment | EC | gene rule | PMID
R00835_EXP_1: D-glucose-6-phosphate:NADP+ 1-oxidoreductase | NADP+ + D-Glucose 6-phosphate => NADPH + 3 H+, proton + Glucono-delta-lactone-6-phosphate | chloroplast | 1.1.1.49 | ATZin9_1G18250 | -
6PGL_h: 6-Phosphogluconolactonase | H2O, water + Glucono-delta-lactone-6-phosphate => H+, proton + 6-Phospho-D-gluconate | chloroplast | 3.1.1.31 | ATZin9_5G31090 | -
R00835_EXP_2: D-glucose-6-phosphate:NADP+ 1-oxidoreductase | NADP+ + D-Glucose 6-phosphate => NADPH + 3 H+, proton + Glucono-delta-lactone-6-phosphate | chloroplast | 1.1.1.49 | ATZin9_1G32380 | -
R00835_EXP_3: D-glucose-6-phosphate:NADP+ 1-oxidoreductase | NADP+ + D-Glucose 6-phosphate => NADPH + 3 H+, proton + Glucono-delta-lactone-6-phosphate | chloroplast | 1.1.1.49 | ATZin9_5G20950 | -
R00835_EXP_4: D-glucose-6-phosphate:NADP+ 1-oxidoreductase | NADP+ + D-Glucose 6-phosphate => NADPH + 3 H+, proton + Glucono-delta-lactone-6-phosphate | chloroplast | 1.1.1.49 | ATZin9_5G35760 | -